One subsystem of metaCycRxns (SysBioChalmers/RAVEN), a genome-scale metabolic model of an organism or community that the file does not name: 6 reactions.

- (R)-4-Hydroxymandelate => (S)-4-Hydroxymandelate. hydroxymandelate racemase (EC 5.1.2.2), no gene assigned.
- (S)-4-Hydroxymandelate + ETR-Quinones => 4-Hydroxybenzoylformate + ETR-Quinols. 4-HYDROXYMANDELATE-OXY-RXN, no gene assigned.
- 4-Hydroxybenzoylformate + H+ => p-Hydroxybenzaldehyde + CO2. Hydroxybenzoylformate decarboxylase (EC 4.1.1.7), no gene assigned.
- p-Hydroxybenzaldehyde + NADP + H2O => 4-Hydroxybenzoate + NADPH + 2 H+. 4-Hydroxybenzaldehyde:NADP+ oxidoreductase (EC 1.2.1.96), no gene assigned.
- 4-Hydroxybenzoate + NADPH + O2 + H+ => Protocatechuate + NADP + H2O. 4-hydroxybenzoate,NADH:oxygen oxidoreductase (3-hydroxylating) (EC 1.14.13.2), no gene assigned.
- p-Hydroxybenzaldehyde + NAD + H2O => 4-Hydroxybenzoate + NADH + 2 H+. 4-hydroxybenzaldehyde:NAD+ oxidoreductase (EC 1.2.1.64), no gene assigned.

Subsystem: 4-hydroxymandelate degradation